One subsystem of AGORA2 Aeromonas dhakensis 277, a genome-scale metabolic model of Aeromonas dhakensis 277, version 2.01: 16 reactions and 25 genes.

1. 2-oxodipate:lipoamide 2-oxidoreductase(decarboxylating and acceptor-succinylating)
   2-oxoadipate(2-) + CoA + NAD+ → CO2 + glutaryl-CoA(5-) + NADH  (cytosol)
   Genes: WP_026142026.1

2. 3-aminobutyryl-CoA ammonia-lyase, EC 4.3.1.14
   L-3-Aminobutyryl-CoA + H+ → crotonoyl-CoA(4-) + Ammonium  (cytosol)
   Genes: WP_026141822.1
   MetaNetX MNXR93777

3. Lysine biosynthesis AAA pathway 2/AcetylCoA to Lysine
   N2-Acetyl-L-aminoadipyl-delta-phosphate + NADPH → N2-Acetyl-L-aminoadipate semialdehyde + NADP+ + phosphate  (cytosol)
   Genes: WP_017764176.1 or WP_017787176.1 or F883_RS0104505 or F883_RS0108285
   MetaNetX MNXR22677

4. N2-(D-1-carboxylethyl)-L-lysine:NADP+ oxidoreductase (L-lysine-forming)
   H2O + Lysopine + NADP+ ⇌ H+ + L-lysine + NADPH + Pyruvate  (cytosol)
   Genes: WP_017780457.1 or F883_RS0111860

5. lysine decarboxylase, EC 4.1.1.18
   H+ + L-lysine → 1,5-Diaminopentane + CO2  (cytosol)
   Genes: WP_017766029.1 or F883_RS0113985 or WP_017783793.1
   MetaNetX MNXR3346

6. Lysine racemase
   L-lysine ⇌ D-lysine  (cytosol)
   Genes: F883_RS0120315 or F883_RS0106710

7. 4-hydroxy-tetrahydrodipicolinate synthase
   L-Aspartate 4-semialdehyde + Pyruvate ⇌ 4-hydroxy-tetrahydrodipicolinate + H2O + H+  (cytosol)
   Genes: 1268080.3.2498.peg or 1268080.3.3433.peg

8. 4-hydroxy-tetrahydrodipicolinate reductase
   4-hydroxy-tetrahydrodipicolinate + H+ + NADH ⇌ H2O + NAD+ + 2,3,4,5-Tetrahydrodipicolinate  (cytosol)
   Genes: 1268080.3.33.peg

9. tetrahydrodipicolinate succinylase, EC 2.3.1.117
   H2O + Succinyl-CoA + 2,3,4,5-Tetrahydrodipicolinate → CoA + N-Succinyl-2-L-amino-6-oxoheptanedioate  (cytosol)
   Genes: 1268080.3.2738.peg
   MetaNetX MNXR5036

10. succinyldiaminopimelate transaminase, EC 2.6.1.17
   2-Oxoglutarate + N-Succinyl-LL-2,6-diaminoheptanedioate ⇌ L-glutamate + N-Succinyl-2-L-amino-6-oxoheptanedioate  (cytosol)
   Genes: 1268080.3.3024_8.peg
   MetaNetX MNXR32377

11. N-acetyl-L,L-diaminopimelate deacetylase, EC 3.5.1.47
   H2O + N6-Acetyl-LL-2,6-diaminoheptanedioate ⇌ LL-2,6-Diaminoheptanedioate + Acetate  (cytosol)
   Genes: 1268080.3.1991_17.peg
   MetaNetX MNXR6536

12. diaminopimelate epimerase, EC 5.1.1.7
   LL-2,6-Diaminoheptanedioate ⇌ meso-2,6-Diaminoheptanedioate  (cytosol)
   Genes: WP_005308255.1 or F883_RS0110115
   MetaNetX MNXR1432

13. diaminopimelate decarboxylase, EC 4.1.1.20
   meso-2,6-Diaminoheptanedioate + H+ → CO2 + L-lysine  (cytosol)
   Genes: F883_RS0110110 or WP_005308254.1
   MetaNetX MNXR1430

14. HMR 6975, EC 2.1.1.43
   S-Adenosyl-L-methionine + Peptidyl-L-lysine → Protein N6-Methyl-L-Lysine + S-Adenosyl-L-homocysteine  (cytosol)
   Genes: F883_RS0115960
   Rhea 51739; KEGG R03875

15. S-Adenosyl-L-Methionine:Cytochrome-C-L-Lysine N6-Methyltransferase, EC 2.1.1.43
   Protein N6-Methyl-L-Lysine + S-Adenosyl-L-methionine → Protein N6,N6-dimethyl-L-lysine + S-Adenosyl-L-homocysteine  (cytosol)
   Genes: F883_RS0115960
   Rhea 54199; KEGG R04866

16. succinyl-diaminopimelate desuccinylase, EC 3.5.1.18
   H2O + N-Succinyl-LL-2,6-diaminoheptanedioate → LL-2,6-Diaminoheptanedioate + Succinate  (cytosol)
   Genes: 1268080.3.603.peg
   MetaNetX MNXR4792

Genes: WP_026142026.1, WP_026141822.1, 1268080.3.33.peg, 1268080.3.2498.peg, 1268080.3.3433.peg, WP_017764176.1, WP_017787176.1, F883_RS0104505, F883_RS0108285, WP_017780457.1, F883_RS0111860, 1268080.3.1991_17.peg, F883_RS0110110, WP_005308254.1, WP_005308255.1, F883_RS0110115, F883_RS0115960, WP_017766029.1, F883_RS0113985, WP_017783793.1, F883_RS0120315, F883_RS0106710, 1268080.3.603.peg, 1268080.3.3024_8.peg, 1268080.3.2738.peg

Subsystem: Lysine metabolism